A KEGG organism pathway
Organism: Afipia carboxidovorans OM5 (Mississippi) (Prokaryotes > Bacteria > Alphaproteobacteria > Afipia)
Projected from a reference pathway through KEGG orthologs, so not all of it need apply to this organism.

Reaction sequence 1
Step 1: UDP => dUDP. dUDP + Thioredoxin disulfide + H2O <=> Thioredoxin + UDP (R02018, EC 1.17.4.1). Catalysed by ribonucleoside-diphosphate reductase alpha chain: OCAR_6754, OCAR_6765; ribonucleoside-diphosphate reductase beta chain: OCAR_6755.
Step 2: dUDP <=> dUTP. ATP + dUDP <=> ADP + dUTP (R02331, EC 2.7.4.6). Catalysed by nucleoside-diphosphate kinase: OCAR_6346.
Step 3: dUTP => dUMP. dUTP + H2O <=> dUMP + Diphosphate (R02100, EC 3.6.1.23). Catalysed by dUTP diphosphatase: OCAR_4488.
Step 4: dUMP => dTMP. dUMP + 5,10-Methylenetetrahydrofolate <=> Dihydrofolate + dTMP (R02101, EC 2.1.1.45). Catalysed by thymidylate synthase: thyA (OCAR_5276).
Step 5: dTMP => dTDP. ATP + dTMP <=> ADP + dTDP (R02094, EC 2.7.4.9). Catalysed by dTMP kinase: tmk (OCAR_6127).
Step 6: dTDP <=> dTTP. ATP + dTDP <=> ADP + dTTP (R02093, EC 2.7.4.6). Catalysed by nucleoside-diphosphate kinase: OCAR_6346.

Reaction sequence 2
Step 1: UMP <=> UDP. ATP + UMP <=> ADP + UDP (R00158, EC 2.7.4.22). Catalysed by uridylate kinase: pyrH (OCAR_5957).
Step 2: UDP <=> UTP. ATP + UDP <=> ADP + UTP (R00156, EC 2.7.4.6). Catalysed by nucleoside-diphosphate kinase: OCAR_6346.
Step 3: UTP => CTP. ATP + UTP + Ammonia <=> ADP + Orthophosphate + CTP (R00571, EC 6.3.4.2). Catalysed by CTP synthase: pyrG (OCAR_6300). Alternatively: ATP + UTP + L-Glutamine + H2O <=> ADP + Orthophosphate + CTP + L-Glutamate (R00573, EC 6.3.4.2). Catalysed by CTP synthase: pyrG.
Step 4: CTP <=> CDP. ATP + CDP <=> ADP + CTP (R00570, EC 2.7.4.6). Catalysed by nucleoside-diphosphate kinase: OCAR_6346.

Reaction sequence 3
Step 1: ADP => dADP. dADP + Thioredoxin disulfide + H2O <=> Thioredoxin + ADP (R02017, EC 1.17.4.1). Catalysed by ribonucleoside-diphosphate reductase alpha chain: OCAR_6754, OCAR_6765; ribonucleoside-diphosphate reductase beta chain: OCAR_6755.
Step 2: dADP => dATP. ATP + dADP <=> ADP + dATP (R01137, EC 2.7.4.6). Catalysed by nucleoside-diphosphate kinase: OCAR_6346.
Step 3: New starting compound: GDP => dGDP. dGDP + Thioredoxin disulfide + H2O <=> GDP + Thioredoxin (R02019, EC 1.17.4.1). Catalysed by ribonucleoside-diphosphate reductase alpha chain: OCAR_6754, OCAR_6765; ribonucleoside-diphosphate reductase beta chain: OCAR_6755.
Step 4: dGDP => dGTP. ATP + dGDP <=> ADP + dGTP (R01857, EC 2.7.4.6). Catalysed by nucleoside-diphosphate kinase: OCAR_6346.
Step 5: New starting compound: CDP => dCDP. dCDP + Thioredoxin disulfide + H2O <=> Thioredoxin + CDP (R02024, EC 1.17.4.1). Catalysed by ribonucleoside-diphosphate reductase alpha chain: OCAR_6754, OCAR_6765; ribonucleoside-diphosphate reductase beta chain: OCAR_6755.
Step 6: dCDP <=> dCTP. ATP + dCDP <=> ADP + dCTP (R02326, EC 2.7.4.6). Catalysed by nucleoside-diphosphate kinase: OCAR_6346.
Step 7: New starting compound: UDP => dUDP. Reaction R02018 (OCAR_6754, OCAR_6765, OCAR_6755), as in step 1 of reaction sequence 1.
Step 8: dUDP <=> dUTP. Reaction R02331 (OCAR_6346), as in step 2 of reaction sequence 1.

Reaction sequence 4
Step 1: L-Glutamine => Carbamoyl phosphate. 2 ATP + L-Glutamine + HCO3- + H2O <=> 2 ADP + Orthophosphate + L-Glutamate + Carbamoyl phosphate (R00575, EC 6.3.5.5). Catalysed by carbamoyl-phosphate synthase large subunit: carB (OCAR_5131); carbamoyl-phosphate synthase small subunit: carA (OCAR_5135).
Step 2: Carbamoyl phosphate => N-Carbamoyl-L-aspartate. Carbamoyl phosphate + L-Aspartate <=> Orthophosphate + N-Carbamoyl-L-aspartate (R01397, EC 2.1.3.2). Catalysed by aspartate carbamoyltransferase catalytic subunit: pyrB (OCAR_5788).
Step 3: N-Carbamoyl-L-aspartate <=> (S)-Dihydroorotate. (S)-Dihydroorotate + H2O <=> N-Carbamoyl-L-aspartate (R01993, EC 3.5.2.3). Catalysed by dihydroorotase: OCAR_6931, OCAR_5787.
Step 4: (S)-Dihydroorotate <=> Orotate. (S)-Dihydroorotate + Quinone <=> Orotate + Hydroquinone (R01868, EC 1.3.5.2). Catalysed by dihydroorotate dehydrogenase: pyrD (OCAR_4674).
Step 5: Orotate + 5-Phospho-alpha-D-ribose 1-diphosphate <=> Orotidine 5'-phosphate. Orotidine 5'-phosphate + Diphosphate <=> Orotate + 5-Phospho-alpha-D-ribose 1-diphosphate (R01870, EC 2.4.2.10). Catalysed by orotate phosphoribosyltransferase: pyrE (OCAR_7569).
Step 6: Orotidine 5'-phosphate => UMP. Orotidine 5'-phosphate <=> UMP + CO2 (R00965, EC 4.1.1.23). Catalysed by orotidine-5'-phosphate decarboxylase: pyrF (OCAR_4421).

Further reactions
- 3-Ureidopropionate => beta-Alanine. 3-Ureidopropionate + H2O <=> beta-Alanine + CO2 + Ammonia (R00905, EC 3.5.1.6). Catalysed by beta-ureidopropionase / N-carbamoyl-L-amino-acid hydrolase: OCAR_6699.
- (R)-3-Ureidoisobutyrate => (R)-3-Amino-2-methylpropanoate. (R)-3-Ureidoisobutyrate + H2O <=> (R)-3-Amino-2-methylpropanoate + CO2 + Ammonia (R04666, EC 3.5.1.6). Catalysed by beta-ureidopropionase / N-carbamoyl-L-amino-acid hydrolase: OCAR_6699.
- UMP => Uridine. UMP + H2O <=> Uridine + Orthophosphate (R00963, EC 3.1.3.5). Catalysed by 5'/3'-nucleotidase: surE (OCAR_6263).
- dUMP => dUDP. ATP + dUMP <=> ADP + dUDP (R02098, EC 2.7.4.9). Catalysed by dTMP kinase: tmk.
- dUMP => Deoxyuridine. dUMP + H2O <=> Deoxyuridine + Orthophosphate (R02102, EC 3.1.3.5, 3.1.3.89). Catalysed by 5'/3'-nucleotidase: surE; 5'-nucleotidase: OCAR_6934.
- dTMP => Thymidine. dTMP + H2O <=> Thymidine + Orthophosphate (R01569, EC 3.1.3.5, 3.1.3.89). Catalysed by 5'/3'-nucleotidase: surE; 5'-nucleotidase: OCAR_6934.
- dTTP => dTMP. dTTP + H2O <=> dTMP + Diphosphate (R11323, EC 3.6.1.9, 3.6.1.-). Catalysed by nucleoside triphosphate diphosphatase: OCAR_6102; nucleoside triphosphate pyrophosphatase: maf (OCAR_4386), maf (OCAR_4733).
- UTP => UMP. UTP + H2O <=> UMP + Diphosphate (R00662, EC 3.6.1.9, 3.6.1.-). Catalysed by nucleoside triphosphate diphosphatase: OCAR_6102; nucleoside triphosphate pyrophosphatase: maf.
- CTP => CMP. CTP + H2O <=> CMP + Diphosphate (R00515, EC 3.6.1.9, 3.6.1.-). Catalysed by nucleoside triphosphate diphosphatase: OCAR_6102; nucleoside triphosphate pyrophosphatase: maf.
- Cytosine => Uracil. Cytosine + H2O <=> Uracil + Ammonia (R00974, EC 3.5.4.1). Catalysed by cytosine/creatinine deaminase: OCAR_4627.
- CMP => Cytidine. CMP + H2O <=> Cytidine + Orthophosphate (R00511, EC 3.1.3.5). Catalysed by 5'/3'-nucleotidase: surE.
- CMP <=> CDP. ATP + CMP <=> ADP + CDP (R00512, EC 2.7.4.25). Catalysed by CMP/dCMP kinase: cmk (OCAR_4470).
- dCMP => Deoxycytidine. dCMP + H2O <=> Deoxycytidine + Orthophosphate (R01664, EC 3.1.3.5, 3.1.3.89). Catalysed by 5'/3'-nucleotidase: surE; 5'-nucleotidase: OCAR_6934.
- dCMP <=> dCDP. ATP + dCMP <=> ADP + dCDP (R01665, EC 2.7.4.25). Catalysed by CMP/dCMP kinase: cmk.
- 2'-Deoxy-5-hydroxymethylcytidine-5'-diphosphate => 2'-Deoxy-5-hydroxymethylcytidine-5'-triphosphate. 2'-Deoxy-5-hydroxymethylcytidine-5'-diphosphate + ATP <=> 2'-Deoxy-5-hydroxymethylcytidine-5'-triphosphate + ADP (R00139, EC 2.7.4.6). Catalysed by nucleoside-diphosphate kinase: OCAR_6346.
- dCTP => dUTP. dCTP + H2O <=> dUTP + Ammonia (R02325, EC 3.5.4.13). Catalysed by dCTP deaminase: OCAR_4662.
- 5-Methylcytosine => Thymine. 5-Methylcytosine + H2O <=> Thymine + Ammonia (R01411, EC 3.5.4.1). Catalysed by cytosine/creatinine deaminase: OCAR_4627.
- 2',3'-Cyclic UMP => 3'-UMP. 2',3'-Cyclic UMP + H2O <=> 3'-UMP (R03538, EC 3.1.4.16). Catalysed by 2',3'-cyclic-nucleotide 2'-phosphodiesterase: OCAR_7306.
- 3'-UMP => Uridine. 3'-UMP + H2O <=> Uridine + Orthophosphate (R01877, EC 3.1.3.6). Catalysed by 5'/3'-nucleotidase: surE.
- 2',3'-Cyclic CMP => 3'-CMP. 2',3'-Cyclic CMP + H2O <=> 3'-CMP (R03929, EC 3.1.4.16). Catalysed by 2',3'-cyclic-nucleotide 2'-phosphodiesterase: OCAR_7306.
- 3'-CMP => Cytidine. 3'-CMP + H2O <=> Cytidine + Orthophosphate (R02370, EC 3.1.3.6). Catalysed by 5'/3'-nucleotidase: surE.

Compounds on the reference map, across all species
UDP; DNA; RNA; CMP; CTP; L-Glutamine; UTP; Urea; beta-Alanine; UMP; Uracil; CDP; 5-Phospho-alpha-D-ribose 1-diphosphate; Carbamoyl phosphate; Thymine; Thymidine; 3-Oxopropanoate; dCMP; Orotate; Uridine; (S)-Dihydroorotate; dTDP; dTMP; dUMP; Cytosine; Malonate; 5,6-Dihydrouracil; N-Carbamoyl-L-aspartate; dCTP; dTTP; dUTP; Cytidine; Deoxyuridine; 2-Deoxy-D-ribose 1-phosphate; dCDP; Barbiturate; Deoxycytidine; 3',5'-Cyclic CMP; 3-Hydroxypropanoate; Orotidine 5'-phosphate; Pseudouridine 5'-phosphate; (R)-3-Amino-2-methylpropanoate; dUDP; 3'-UMP; Carbamate; Pseudouridine; Methylmalonate; 2',3'-Cyclic CMP; 2',3'-Cyclic UMP; 5-Methylcytosine; 3-Ureidopropionate; 5-Hydroxymethyldeoxycytidylate; 5-Methylbarbiturate; 3'-CMP; P1,P4-Bis(5'-uridyl) tetraphosphate; 2'-Deoxy-5-hydroxymethylcytidine-5'-diphosphate; 2'-Deoxy-5-hydroxymethylcytidine-5'-triphosphate; 3-Oxo-3-ureidopropanoate; (Z)-3-Ureidoacrylate peracid; (Z)-3-Peroxyaminoacrylate; Aminoacrylate; Ureidoacrylate; 3-Oxo-3-ureidoisobutyrate; (R)-5,6-Dihydrothymine; (R)-3-Ureidoisobutyrate; 3',5'-Cyclic UMP

This pathway is Pyrimidine metabolism - Afipia carboxidovorans OM5 (Mississippi).
KEGG pathway oca00240
Class: Metabolism > Nucleotide metabolism

Modules complete in this genome
- Pyrimidine ribonucleotide biosynthesis, UMP => UDP/UTP,CDP/CTP (M00052)
- Deoxyribonucleotide biosynthesis, ADP/GDP/CDP/UDP => dATP/dGTP/dCTP/dUTP (M00053)
- Pyrimidine deoxyribonucleotide biosynthesis, UDP => dTTP (M00938)

Related pathways
- Pentose phosphate pathway; Arginine biosynthesis; Alanine, aspartate and glutamate metabolism; Valine, leucine and isoleucine degradation; beta-Alanine metabolism
